Histidine metabolism in Arabidopsis thaliana
Subsystem of Model Exported from COBRA Toolbox (LucianaMartins26/DielModels), a genome-scale metabolic model of Arabidopsis thaliana. It holds 15 reactions and 24 genes.

- 2-Oxoglutarate_c Day + L-Histidinol phosphate Day ⇌ 3-(Imidazol-4-yl)-2-oxopropyl phosphate Day + L-Glutamate_c Day in the unknownCompartment3 Day. histidinol-phosphate aminotransferase, putative (EC 2.6.1.9), encoded by HISN6B [AT1G71920].
- 5-Phospho-alpha-D-ribose 1-diphosphate Day + ATP_c Day → Phosphoribosyl-ATP Day + Pyrophosphate_c Day in the unknownCompartment3 Day. 1-(5-Phospho-D-ribosyl)-ATP:pyrophosphate phosphoribosyl-transferase (EC 2.4.2.17), encoded by ATP-PRT2 [AT1G09795].
- H2O_c Day + Phosphoribosyl-ATP Day → Phosphoribosyl-AMP Day + Pyrophosphate_c Day in the unknownCompartment3 Day. histidine biosynthesis bifunctional protein (HISIE) (EC 3.6.1.31), encoded by AT-IE [AT1G31860].
- H2O_c Day + Phosphoribosyl-AMP Day → 5-(5-Phospho-D-ribosylaminoformimino)-1-(5-phosphoribosyl)-imidazole-4-carboxamide Day in the unknownCompartment3 Day. histidine biosynthesis bifunctional protein (HISIE) (EC 3.6.1.31), encoded by AT-IE [AT1G31860].
- 5-(5-Phospho-D-ribosylaminoformimino)-1-(5-phosphoribosyl)-imidazole-4-carboxamide Day → N-(5'-Phospho-D-1'-ribulosylformimino)-5-amino-1-(5''-phospho-D-ribosyl)-4-imidazolecarboxamide Day in the unknownCompartment3 Day. N'-5'-phosphoribosyl-formimino-5-aminoimidazole-4- carboxamide ribonucleotide isomerase (EC 5.3.1.16), encoded by APG10 [AT2G36230].
- L-Glutamine_c Day + N-(5'-Phospho-D-1'-ribulosylformimino)-5-amino-1-(5''-phospho-D-ribosyl)-4-imidazolecarboxamide Day → 1-(5'-Phosphoribosyl)-5-amino-4-imidazolecarboxamide Day + D-erythro-1-(Imidazol-4-yl)glycerol 3-phosphate Day + L-Glutamate_c Day in the unknownCompartment3 Day. imidazole glycerol phosphate synthase hisHF, chloroplast / IGP synthase / ImGPP synthase / IGPS (EC 4.1.3.-), no gene assigned.
- D-erythro-1-(Imidazol-4-yl)glycerol 3-phosphate Day → 3-(Imidazol-4-yl)-2-oxopropyl phosphate Day + H2O_c Day in the unknownCompartment3 Day. imidazoleglycerol-phosphate dehydratase, putative (EC 4.2.1.19), encoded by HISN5B [AT4G14910].
- 1H-Imidazole-4-ethanamine Day + H2O_c Day + Oxygen_c Day → H2O2 Day + Imidazole-4-acetaldehyde Day + NH3_c Day in the unknownCompartment3 Day. copper amine oxidase, putative (EC 1.4.3.22), no gene assigned.
- H2O_c Day + Imidazole-4-acetaldehyde Day + NAD+ Day → H+_c Day + Imidazole-4-acetate Day + NADH Day in the unknownCompartment3 Day. aldehyde dehydrogenase, mitochondrial (ALDH3) (EC 1.2.1.3), encoded by ALDH2B7 [AT1G23800] or ALDH7B4 [AT1G54100] or ALDH2B4 [AT3G48000] or ALDH3I1 [AT4G34240].
- H2O_c Day + L-Histidinol phosphate Day → L-Histidinol Day + Orthophosphate_c Day in the unknownCompartment3 Day. L-Histidinol-phosphate phosphohydrolase (EC 3.1.3.15), no gene assigned.
- L-Histidinol Day + NAD+ Day → H+_c Day + L-Histidinal Day + NADH Day in the unknownCompartment3 Day. L-Histidinol:NAD+ oxidoreductase (EC 1.1.1.23), encoded by HDH [AT5G63890].
- H2O_c Day + L-Histidinal Day + 2 NAD+ Day → H+_c Day + L-Histidine Day + 2 NADH Day in the unknownCompartment3 Day. L-Histidinal:NAD+ oxidoreductase (EC 1.1.1.24), encoded by COBRAProtein1287 [NF].
- L-Histidine Day + S-Adenosyl-L-methionine Day → N(pi)-Methyl-L-histidine Day + S-Adenosyl-L-homocysteine Day in the unknownCompartment3 Day. protein arginine N-methyltransferase family protein (EC 2.1.1.-), encoded by AT1G50000 or PRMT1A [AT2G19670] or DIM1A [AT2G47420] or AT3G13180 or PRMT6 [AT3G20020] or AT3G27180 or PRMT7 [AT4G16570] or PRMT11 [AT4G29510] or AT5G57300 or DIM1B [AT5G66360].
- ATP_c Day + L-Histidine Day + tRNA(His)_c Day → AMP_c Day + L-Histidyl-tRNA(His)_c Day + Pyrophosphate_c Day in the unknownCompartment3 Day. histidyl-tRNA synthetase, putative / histidine--tRNA ligase, putative (EC 6.1.1.21), encoded by AT3G02760 or HRS1 [AT3G46100].
- L-Histidine Day → 1H-Imidazole-4-ethanamine Day + CO2_c Day in the unknownCompartment3 Day. carboxy-lyase (EC 4.1.1.22), encoded by EMB1075 [AT1G43710].

Genes: AT1G50000, PRMT1A, DIM1A, AT3G13180, PRMT6, AT3G27180, PRMT7, PRMT11, AT5G57300, DIM1B, HISN6B, HISN5B, AT3G02760, HRS1, AT-IE, ALDH2B7, ALDH7B4, ALDH2B4, ALDH3I1, APG10, ATP-PRT2, HDH, COBRAProtein1287, EMB1075